Propanoate metabolism in Enterobacter hormaechei (metagenomic species pangenome msp_0108)
Subsystem of Gut microbiome atlas model msp_0108, a genome-scale metabolic model of Enterobacter hormaechei (metagenomic species pangenome msp_0108). It holds 13 reactions.
The model file names no subsystems; reactions are grouped by the subsystem or pathway that their identifiers have in BiGG, VMH, KEGG or MetaCyc, so a group may be only a fragment of its pathway.

- Pyruvate + Malonyl-CoA ⇌ Acetyl-CoA + Oxaloacetate in the cytosol. Malonyl-CoA:pyruvate carboxyltransferase (EC 2.1.3.1), no gene assigned.
- Acetate + Acetoacetyl-CoA ⇌ Acetyl-CoA + Acetoacetate in the cytosol. Acetoacetyl-CoA:acetate CoA-transferase (EC 2.8.3.8), no gene assigned.
- NADH + H+ + 2-Oxobutyrate → NAD + 2-Hydroxybutyrate in the cytosol. 2-Hydroxybutyrate:NAD+ oxidoreductase (EC 1.1.1.27), no gene assigned.
- Glycerone-phosphate → Phosphate + H+ + 2-Oxopropanal in the cytosol. Glycerone-phosphate phospho-lyase (EC 4.2.3.3), no gene assigned.
- NADH + H+ + L-Lactaldehyde → NAD + 1,2-Propanediol in the cytosol. Propane-1,2-diol:NAD+ oxidoreductase (EC 1.1.1.77), no gene assigned.
- NADH + H+ + Propanal → NAD + Optal in the cytosol. Propane-1,3-diol:NAD+ 1-oxidoreductase (EC 1.1.1.202), no gene assigned.
- Lactoyl-CoA ⇌ H2O + Acrylyl-CoA in the cytosol. Lactoyl-CoA hydro-lyase (EC 4.2.1.54), no gene assigned.
- Propionyl-CoA + Electron-transferring flavoprotein ⇌ Acrylyl-CoA + Reduced electron-transferring flavoprotein in the cytosol. Propanoyl-CoA:(acceptor) 2,3-oxidoreductase (EC 1.3.99.3), no gene assigned.
- CoA + 2-Oxobutyrate → Formate + Propionyl-CoA in the cytosol. Acetyl-CoA:formate C-acetyltransferase (EC 2.3.1.54), no gene assigned.
- Phosphate + H+ + Propionyl-CoA ⇌ CoA + Propionyl phosphate in the cytosol. acetyl-CoA:phosphate acetyltransferase (EC 2.3.1.8), no gene assigned.
- ADP + Propionyl phosphate → ATP + H+ + Propionate in the cytosol. ATP:acetate phosphotransferase (EC 2.7.2.1, 2.7.2.15), no gene assigned.
- Propionate + Lactoyl-CoA ⇌ Propionyl-CoA + L-Lactate in the cytosol. Acetyl-CoA:propanoate CoA-transferase (EC 2.8.3.1), no gene assigned.
- CoA + 2-Oxobutyrate + 2 Oxidizedferredoxin ⇌ CO2 + 2 H+ + Propionyl-CoA + 2 Reducedferredoxin in the cytosol. 2-oxobutanoate:ferredoxin 2-oxidoreductase (CoA-propanoylating) (EC 1.2.7.1, 1.2.7.2), no gene assigned.